AUG15_reduced_model_CF_ZeLa_P4_Bio144 (LewisLabUCSD/iCHO3K): genome-scale metabolic model of an organism or community that the file does not name
File AUG15_reduced_model_CF_ZeLa_P4_Bio144.mat in the GitHub repository LewisLabUCSD/iCHO3K.

The model has 3777 reactions, 2778 metabolites and 2140 genes. Metabolites by compartment: cytosol 939, mitochondrion 658, endoplasmic reticulum 327, peroxisome 306, extracellular space 213, lysosome 149, Golgi apparatus 142, nucleus 43, mitochondrial intermembrane space 1.

Subsystems (reactions, genes):
- FATTY ACID METABOLISM: 1194, 119
- TRANSPORT, EXTRACELLULAR: 389, 163
- TRANSPORT, MITOCHONDRIAL: 279, 63
- CHOLESTEROL METABOLISM: 176, 33
- NUCLEOTIDE METABOLISM: 153, 157
- UNASSIGNED: 92, 501
- EXTRACELLULAR EXCHANGE: 89, 0
- KERATAN SULFATE METABOLISM: 75, 12
- TRANSPORT, ENDOPLASMIC RETICULAR: 73, 29
- KERATAN SULFATE SYNTHESIS: 59, 23
- GLYCEROPHOSPHOLIPID METABOLISM: 58, 113
- N-GLYCAN METABOLISM: 51, 56
- BILE ACID SYNTHESIS: 48, 43
- TRANSPORT, LYSOSOMAL: 47, 14
- TRANSPORT, PEROXISOMAL: 46, 27
- GLYCOLYSIS/GLUCONEOGENESIS: 39, 77
- EXCHANGE/DEMAND/SINK: 35, 30
- FOLATE METABOLISM: 35, 9
- PURINE METABOLISM: 34, 29
- TRYPTOPHAN METABOLISM: 32, 52
- GLYCOSPHINGOLIPID METABOLISM: 32, 43
- INOSITOL PHOSPHATE METABOLISM: 31, 76
- PYRIMIDINE METABOLISM: 29, 32
- SPHINGOLIPID METABOLISM: 29, 92
- ARGININE AND PROLINE METABOLISM: 28, 28
- TRANSPORT, GOLGI APPARATUS: 28, 24
- PENTOSE PHOSPHATE PATHWAY: 27, 28
- CHONDROITIN SULFATE DEGRADATION: 27, 11
- VALINE, LEUCINE, AND ISOLEUCINE METABOLISM: 25, 38
- NAD METABOLISM: 23, 44
- METHIONINE AND CYSTEINE METABOLISM: 21, 27
- TRANSPORT, NUCLEAR: 21, 0
- AMINOSUGAR METABOLISM: 21, 18
- PYRUVATE METABOLISM: 21, 32
- TYROSINE METABOLISM: 20, 33
- EICOSANOID METABOLISM: 20, 18
- FRUCTOSE AND MANNOSE METABOLISM: 19, 24
- COA METABOLISM: 19, 13
- CITRIC ACID CYCLE: 18, 26
- UBIQUINONE AND OTHER TERPENOID-QUINONE SYNTHESIS: 18, 7
- UREA CYCLE: 18, 24
- CHONDROITIN SYNTHESIS: 18, 22
- GLYCINE, SERINE, ALANINE AND THREONINE METABOLISM: 14, 17
- GLUTATHIONE METABOLISM: 14, 18
- PORPHYRIN METABOLISM: 12, 13
- GLYOXYLATE AND DICARBOXYLATE METABOLISM: 11, 27
- PHENYLALANINE METABOLISM: 11, 30
- ARACHIDONIC ACID METABOLISM: 11, 15
- BETA-ALANINE METABOLISM: 9, 23
- O-GLYCAN SYNTHESIS: 9, 28
- TETRAHYDROBIOPTERIN METABOLISM: 9, 6
- STARCH AND SUCROSE METABOLISM: 9, 9
- VITAMIN B6 METABOLISM: 8, 5
- GLYCEROLIPID METABOLISM: 8, 20
- PROPANOATE METABOLISM: 8, 13
- ALANINE AND ASPARTATE METABOLISM: 7, 8
- PROTEIN ASSEMBLY: 7, 17
- STEROID METABOLISM: 7, 14
- GALACTOSE METABOLISM: 7, 14
- GLUTAMATE METABOLISM: 6, 9
- BIOMASS: 6, 60
- SQUALENE AND CHOLESTEROL SYNTHESIS: 6, 7
- BLOOD GROUP SYNTHESIS: 6, 13
- C5-BRANCHED DIBASIC ACID METABOLISM: 6, 4
- HYALURONAN METABOLISM: 5, 9
- LYSINE METABOLISM: 5, 8
- ROS DETOXIFICATION: 5, 3
- OXIDATIVE PHOSPHORYLATION: 4, 43
- BUTANOATE METABOLISM: 4, 9
- PHOSPHATIDYLINOSITOL PHOSPHATE METABOLISM: 4, 7
- INTRACELLULAR SOURCE/SINK: 4, 0
- HISTIDINE METABOLISM: 3, 2
- PROTEIN MODIFICATION: 3, 199
- NUCLEOTIDE SALVAGE PATHWAY: 3, 2
- TAURINE AND HYPOTAURINE METABOLISM: 3, 4
- R GROUP SYNTHESIS: 3, 0
- D-ALANINE METABOLISM: 3, 3
- PENTOSE AND GLUCURONATE INTERCONVERSIONS: 2, 2
- GLYCAN AND GLYCOSAMINOGLYCAN METABOLISM: 2, 4
- THIAMINE METABOLISM: 2, 1
- ASCORBATE AND ALDARATE METABOLISM: 2, 3
- ANDROGEN AND ESTROGEN SYNTHESIS AND METABOLISM: 2, 7
- CARNITINE SHUTTLE: 2, 1
- SELENOAMINO ACID METABOLISM: 2, 1
- METHIONINE METABOLISM: 1, 3
- AMINO ACID DERIVATIVE: 1, 3
- CYSTEINE METABOLISM: 1, 1
- PROTEIN DEGRADATION: 1, 0
- FATTY ACID OXIDATION: 1, 3
- INTRACELLULAR DEMAND: 1, 0